One subsystem of . (ModelSEED/MicrobiomeNotebooks), a genome-scale metabolic model of Hungatella hathewayi DSM 13479: 8 reactions and 6 genes.
The model file names no subsystems; reactions are grouped by the subsystem or pathway that their identifiers have in BiGG, VMH, KEGG or MetaCyc, so a group may be only a fragment of its pathway.

- ATP + Toxopyrimidine → ADP + H+ + 4-Amino-5-phosphomethyl-2-methylpyrimidine in the cytosol. ATP:4-amino-5-hydroxymethyl-2-methylpyrimidine 5-phosphotransferase (EC 2.7.1.49), encoded by AJJCMD_23620.
- ATP + H+ + 4-Amino-5-phosphomethyl-2-methylpyrimidine → ADP + 4-Amino-2-methyl-5-diphosphomethylpyrimidine in the cytosol. ATP:4-amino-2-methyl-5-phosphomethylpyrimidine phosphotransferase (EC 2.7.4.7), encoded by AJJCMD_23620.
- 4-Methyl-5--2-phosphoethyl-thiazole + 4-Amino-2-methyl-5-diphosphomethylpyrimidine → PPi + Thiamine phosphate in the cytosol. 2-methyl-4-amino-5-hydroxymethylpyrimidine-diphosphate:4-methyl-5-(2-phosphoethyl)-thiazole 2-methyl-4-aminopyridine-5-methenyltransferase (EC 2.5.1.3), encoded by AJJCMD_23630.
- ATP + H+ + Thiamine phosphate → ADP + TPP in the cytosol. ATP:thiamin-phosphate phosphotransferase (EC 2.7.4.16), encoded by AJJCMD_02545.
- 2 H+ + 4-Amino-2-methyl-5-diphosphomethylpyrimidine + 2-(2-Carboxy-4-methylthiazol-5-yl)ethyl phosphate → CO2 + PPi + Thiamine phosphate in the cytosol. thiamine-phosphate diphosphorylase (EC 2.5.1.3), encoded by AJJCMD_23630.
- ATP + Thiamin → AMP + TPP + H+ in the cytosol. ATP:thiamine diphosphotransferase (EC 2.7.6.2), encoded by AJJCMD_15365 or AJJCMD_15365.
- Pyruvate + H+ + Glyceraldehyde3-phosphate → CO2 + 1-deoxy-D-xylulose5-phosphate in the cytosol. 1-Deoxy-D-xylulose-5-phosphate pyruvate-lyase (carboxylating) (EC 2.2.1.7), encoded by AJJCMD_23245.
- ATP + 4-Methyl-5--2-hydroxyethyl-thiazole → ADP + H+ + 4-Methyl-5--2-phosphoethyl-thiazole in the cytosol. ATP:4-methyl-5-(2-hydroxyethyl)-thiazole 2-phosphotransferase (EC 2.7.1.50), encoded by AJJCMD_23635.

Subsystem: Thiamine metabolism